KBase model GCF_000214215.1: Peptidoglycan biosynthesis
Organism: Marinomonas posidonica IVIA-Po-181
7 reactions and 5 genes.
The model file names no subsystems; reactions are grouped by the subsystem or pathway that their identifiers have in BiGG, VMH, KEGG or MetaCyc, so a group may be only a fragment of its pathway.

reaction | equation | compartment | EC | gene rule | PMID
rxn03901_c0: Undecaprenyl-diphosphate phosphohydrolase | H2O + Bactoprenyl diphosphate -> Phosphate + 2 H+ + Undecaprenylphosphate | cytosol | 3.6.1.27 | MAR181_RS13480 | -
rxn03903_c0: UDPMurAc(oyl-L-Ala-D-gamma-Glu-L-Lys-D-Ala-D-Ala):undecaprenyl-phosphate phospho-N-acetylmuramoyl-pentapeptide-transferase | Undecaprenylphosphate + UDPMurAc(oyl-L-Ala-D-gamma-Glu-L-Lys-D-Ala-D-Ala) <-> UMP + MurAc(oyl-L-Ala-D-gamma-Glu-L-Lys-D-Ala-D-Ala)-diphospho- undecaprenol | cytosol | 2.7.8.13 | MAR181_RS07340 | -
rxn03904_c0: UDP-N-acetylmuramoyl-L-alanyl-gamma-D-glutamyl-meso-2,6-diaminopimeloyl-D-alanyl-D-alanine:undecaprenyl-phosphate phospho-N-acetylmuramoyl-pentapeptide-transferase | Undecaprenylphosphate + UDP-N-acetylmuramoyl-L-alanyl-D-glutamyl-6-carboxy-L-lysyl-D-alanyl- D-alanine <-> UMP + Undecaprenyl-diphospho-N-acetylmuramoyl-L-alanyl-D-glutamyl-meso-2-6-diaminopimeloyl-D-alanyl-D-alanine | cytosol | 2.7.8.13 | MAR181_RS07340 | -
rxn03408_c0: UDP-N-acetyl-D-glucosamine:undecaprenyl-diphospho-N-acetylmuramoyl-L-alanyl-gamma-D-glutamyl-meso-2,6-diaminopimeloyl-D-alanyl-D-alanine 4-beta-N-acetylglucosaminlytransferase | UDP-N-acetylglucosamine + Undecaprenyl-diphospho-N-acetylmuramoyl-L-alanyl-D-glutamyl-meso-2-6-diaminopimeloyl-D-alanyl-D-alanine <-> UDP + Undecaprenyl-diphospho-N-acetylmuramoyl--N-acetylglucosamine-L-ala-D-glu-meso-2-6-diaminopimeloyl-D-ala-D-ala | cytosol | 2.4.1.227 | MAR181_RS07355 | -
rxn03409_c0: Undecaprenyl-diphospho-N-acetylmuramoyl-(N-acetylglucosamine)- | ATP + NH3 + Undecaprenyl-diphospho-N-acetylmuramoyl--N-acetylglucosamine-L-ala-D-glu-meso-2-6-diaminopimeloyl-D-ala-D-ala -> ADP + Phosphate + H+ + Undecaprenyl-diphospho-N-acetylmuramoyl-(N-acetylglucosamine)-L-alanyl-D-glutaminyl-meso-2,6-diaminopimeloyl-D-alanyl-D-alanine | cytosol | 6.3.1.2 | MAR181_RS12785 and MAR181_RS15095 | -
rxn03933_c0: UDP-N-acetyl-D-glucosamine:N-acetyl-alpha-D-muramyl(oyl-L-Ala-gamma-D-Glu-L-Lys-D-Ala-D-Ala)-diphosphoundecaprenol 4-beta-N-acetylglucosaminlytransferase | UDP-N-acetylglucosamine + MurAc(oyl-L-Ala-D-gamma-Glu-L-Lys-D-Ala-D-Ala)-diphospho- undecaprenol <-> UDP + Undecaprenyl-diphospho-N-acetylmuramoyl-(N-acetylglucosamine)-L-alanyl-gamma-D-glutamyl-L-lysyl-D-alanyl-D-alanine | cytosol | 2.4.1.227 | MAR181_RS07355 | -
rxn03407_c0: Undecaprenyl-diphospho-N-acetylmuramoyl-(N-acetylglucosamine)-L-alanyl-gamma-D-glutamyl-L-lysyl-D-alanyl-D-alanine:ammonia ligase (ADP-forming) | ATP + NH3 + Undecaprenyl-diphospho-N-acetylmuramoyl-(N-acetylglucosamine)-L-alanyl-gamma-D-glutamyl-L-lysyl-D-alanyl-D-alanine -> ADP + Phosphate + H+ + Undecaprenyl-diphospho-N-acetylmuramoyl-(N-acetylglucosamine)-L-alanyl-D-isoglutaminyl-L-lysyl-D-alanyl-D-alanine | cytosol | 6.3.5.- | MAR181_RS12785 and MAR181_RS15095 | -